One subsystem of KBase model GCF_000196735.1, a genome-scale metabolic model of Bacillus amyloliquefaciens DSM 7 = ATCC 23350: 5 reactions and 4 genes.
The model file names no subsystems; reactions are grouped by the subsystem or pathway that their identifiers have in BiGG, VMH, KEGG or MetaCyc, so a group may be only a fragment of its pathway.

1. rxn04712, EC 4.1.99.-
   Fumarate + 2-Methylnaphthalene -> Naphthyl-2-methyl-succinic acid  (cytosol)
   Genes: BAMF_RS27995

2. rxn04713, EC 2.8.3.-
   Succinyl-CoA + Naphthyl-2-methyl-succinic acid <-> Succinate + Naphthyl-2-methyl-succinyl-CoA  (cytosol)
   Genes: BAMF_RS30930 and BAMF_RS30935

3. salicylate,NADH:oxygen oxidoreductase (1-hydroxylating,decarboxylating), EC 1.14.13.1
   NADH + O2 + 2 H+ + 3-Methylsalicylate -> H2O + NAD + CO2 + 3-Methylcatechol  (cytosol)
   Genes: BAMF_RS23980

4. salicylate,NADH:oxygen oxidoreductase (1-hydroxylating,decarboxylating), EC 1.14.13.1
   NADH + O2 + 2 H+ + m-Cresotic acid -> H2O + NAD + CO2 + 4-Methylcatechol  (cytosol)
   Genes: BAMF_RS23980

5. salicylate,NADH:oxygen oxidoreductase (1-hydroxylating,decarboxylating), EC 1.14.13.1
   NADH + O2 + 2 H+ + 4-Hydroxymethylsalicylate -> H2O + NAD + CO2 + 4-Hydroxymethylcatechol  (cytosol)
   Genes: BAMF_RS23980

Genes: BAMF_RS30930, BAMF_RS30935, BAMF_RS27995, BAMF_RS23980

Subsystem: Naphthalene degradation